# Other glycan degradation - Porphyromonas gingivalis ATCC 33277
KEGG pathway pgn00511
Organism: Porphyromonas gingivalis ATCC 33277 (Prokaryotes > Bacteria > Bacteroidota > Porphyromonas)
The steps and any description are KEGG's general ones. This genome's genes are matched to them by orthology.
Class: Metabolism > Glycan biosynthesis and metabolism

Genes:
  PGN_1608: neuraminidase [K01186; EC 3.2.1.18]
  lacZI (PGN_0701): beta-galactosidase [K01190; EC 3.2.1.23]
  lacZII (PGN_1045): beta-galactosidase [K01190; EC 3.2.1.23]
  PGN_0030: beta-mannosidase [K01192; EC 3.2.1.25]
  PGN_1690: putative exported fucosidase [K01206; EC 3.2.1.51]
  PGN_1811: putative alpha-L-fucosidase [K01206; EC 3.2.1.51]
  PGN_0039: beta-hexosaminidase [K12373; EC 3.2.1.52]
